reduced_model_S18 (LewisLabUCSD/iCHO3K): VITAMIN B6 METABOLISM
Organism: an organism or community that the file does not name
6 reactions and 4 genes.

1. hypothetical enyme (HYPOE), EC 3.1.3.74
   h2o + pyridoxamine 5'-phosphate -> phosphate + pyridoxamine  (cytosol)
   Genes: Phospho2 or Pdxp

2. pyridoxamine kinase (PYDAMK), EC 2.7.1.35
   atp c10h12n5o13p3 + pyridoxamine -> H+ + adp c10h12n5o10p2 + pyridoxamine 5'-phosphate  (cytosol)
   Genes: Pdxk or LOC100751202

3. Pyridoxine 5-phosphate phosphatase (PDXPP), EC 3.1.3.74
   h2o + pyridoxine 5'-phosphate -> phosphate + pyridoxine  (cytosol)
   Genes: Phospho2 or Pdxp

4. pyridoxine kinase (PYDXNK), EC 2.7.1.35
   atp c10h12n5o13p3 + pyridoxine -> H+ + adp c10h12n5o10p2 + pyridoxine 5'-phosphate  (cytosol)
   Genes: Pdxk or LOC100751202

5. pyridoxal kinase (PYDXK), EC 2.7.1.35
   atp c10h12n5o13p3 + pyridoxal -> H+ + adp c10h12n5o10p2 + pyridoxal 5'-phosphate  (cytosol)
   Genes: Pdxk or LOC100751202

6. Pyridoxal 5-phosphate phosphatase (PYDXPP), EC 3.1.3.74
   h2o + pyridoxal 5'-phosphate -> phosphate + pyridoxal  (cytosol)
   Genes: Phospho2 or Pdxp